Vitamins and Cofactor Biosynthesis in Bacteroides stercoris ATCC 43183
Subsystem of EMBL GEMs Bacteroides stercoris ATCC 43183, a genome-scale metabolic model of Bacteroides stercoris ATCC 43183. It holds 4 reactions and 2 genes.
The model file names no subsystems; reactions are grouped by the subsystem or pathway that their identifiers have in BiGG, VMH, KEGG or MetaCyc, so a group may be only a fragment of its pathway.

1. Hydroxymethylpyrimidine kinase (CTP) (HMPK2)
   4-Amino-5-hydroxymethyl-2-methylpyrimidine + CTP → 4-Amino-2-methyl-5-phosphomethylpyrimidine + CDP + H+  (cytosol)
   Genes: thiD [WP_005654085_1]

2. Hydroxymethylpyrimidine kinase (UTP) (HMPK3)
   4-Amino-5-hydroxymethyl-2-methylpyrimidine + UTP → 4-Amino-2-methyl-5-phosphomethylpyrimidine + H+ + UDP  (cytosol)
   Genes: thiD [WP_005654085_1]

3. Hydroxymethylpyrimidine kinase (GTP) (HMPK4)
   4-Amino-5-hydroxymethyl-2-methylpyrimidine + GTP → 4-Amino-2-methyl-5-phosphomethylpyrimidine + GDP + H+  (cytosol)
   Genes: thiD [WP_005654085_1]

4. Phosphopantothenate-cysteine ligase (PPNCL), EC 6.3.2.5
   D-4'-Phosphopantothenate + CTP + L-Cysteine → N-((R)-4-Phosphopantothenoyl)-L-cysteine + CDP + H+ + Phosphate  (cytosol)
   Genes: coaBC [WP_005653457_1]

Genes: thiD, coaBC